One subsystem of Gut microbiome atlas model msp_1263c, a genome-scale metabolic model of Prevotella sp. UBA641 (metagenomic species pangenome msp_1263c): 11 reactions.
The model file names no subsystems; reactions are grouped by the subsystem or pathway that their identifiers have in BiGG, VMH, KEGG or MetaCyc, so a group may be only a fragment of its pathway.

reaction | equation | compartment | EC | gene rule | PMID
5'-deoxy-5-fluorocytidine aminohydrolase | NH3 + Doxifluridine -> H2O + H+ + 5'-Deoxy-5-fluorocytidine | cytosol | 3.5.4.5 | - | -
alpha-fluoro-beta-ureidopropionic acid amidohydrolase | H2O + 2 H+ + 2-Fluoro-3-ureidopropionic acid -> CO2 + NH3 + alpha-Fluoro-beta-alanine | cytosol | 3.5.1.6 | - | -
5-fluorouridine:phosphate alpha-D-ribosyltransferase | Ribose 1-phosphate + 5-FU <-> Phosphate + H+ + 5-Fluorouridine | cytosol | 2.4.2.3 | - | -
ATP:5-fluorouridine 5'-phosphotransferase | ATP + 5-Fluorouridine <-> ADP + 5-Fluorouridine monophosphate | cytosol | 2.7.1.48 | - | -
5-fluorouridine monophosphate:diphosphate | PRPP + 5-FU -> PPi + 5-Fluorouridine monophosphate | cytosol | 2.4.2.10 | - | -
ATP:5-fluorodeoxyuridine 5'-phosphotransferase | ATP + Floxuridine -> ADP + 5-Fluorodeoxyuridine monophosphate | cytosol | 2.7.1.21 | - | -
6-thioinosine 5'-monophosphate:diphosphate | PRPP + Mercaptopurine <-> PPi + 6-Thioinosine 5'-monophosphate | cytosol | 2.4.2.8 | - | -
6-thioinosine 5'-monophosphate:NAD+ oxidoreductase | H2O + NAD + 6-Thioinosine 5'-monophosphate <-> NADH + H+ + 6-Thioxanthine 5'-monophosphate | cytosol | 1.1.1.205 | - | -
6-methylthiopurine 5'-monophosphate ribonucleotide:diphosphate | PRPP + 6-Methylmercaptopurine -> PPi + 6-Methylthioinosine-5'-monophosphate | cytosol | 2.4.2.8 | - | -
6-thioguanosine monophosphate:diphosphate | PRPP + Thioguanine <-> PPi + 6-Thioguanosine monophosphate | cytosol | 2.4.2.8 | - | -
6-thioxanthine 5'-monophosphate:L-glutamine amido-ligase | PPi + AMP + L-Glutamate + H+ + 6-Thioguanosine monophosphate -> H2O + ATP + L-Glutamine + 6-Thioxanthine 5'-monophosphate | cytosol | 6.3.5.2 | - | -

Subsystem: Drug metabolism - other enzymes